One subsystem of Model Exported from COBRA Toolbox (emilpaulitz/PCM), a genome-scale metabolic model of an organism or community that the file does not name: 113 reactions and 9 genes.

1. t_CLT
   gamma-L-Glutamyl-L-cysteine [chloroplast] => gamma-L-Glutamyl-L-cysteine [cytosol]

2. glycolate transporter
   Glycolate [chloroplast] <=> Glycolate [cytosol] + photorespiration exchange constraint [chloroplast]

3. glycerate transporter
   Glycerate [chloroplast] <=> D-glycerate [cytosol] + photorespiration exchange constraint [chloroplast]

4. t_MEX
   Maltose [chloroplast] => Maltose [cytosol]

5. t_PPT
   Orthophosphate [chloroplast] + Phosphoenolpyruvate [cytosol] <=> Orthophosphate [cytosol] + Phosphoenolpyruvate [chloroplast]

6. t_XPT_E4P
   Orthophosphate [chloroplast] + D-Erythrose 4-phosphate [cytosol] => Orthophosphate [cytosol] + Erythrose 4-phosphate [chloroplast]

7. t_XPT_R5P
   Orthophosphate [chloroplast] + D-Ribulose 5-phosphate [cytosol] => Orthophosphate [cytosol] + Ribulose 5-phosphate [chloroplast]

8. t_XPT_X5P
   Orthophosphate [chloroplast] + D-Xylulose 5-phosphate [cytosol] => Orthophosphate [cytosol] + Xylulose 5-phosphate [chloroplast]

9. t_pGlcT
   Glucose [chloroplast] => Glucose [cytosol]

10. AC diffusion
   Acetate [cytosol] <=> Acetate [chloroplast]

11. Brittle1 protein transporter
   Adenosine 5-monophosphate [chloroplast] => Adenosine 5-monophosphate [cytosol]

12. NAD transporter
   Adenosine 5-monophosphate [chloroplast] + NAD+ [cytosol] <=> NAD+ [chloroplast] + Adenosine 5-monophosphate [cytosol]

13. Brittle1 protein transporter
   Adenosine 5-diphosphate [chloroplast] => Adenosine 5-diphosphate [cytosol]

14. t_NTT
   Adenosine 5-triphosphate [cytosol] + Adenosine 5-diphosphate [chloroplast] <=> Adenosine 5-triphosphate [chloroplast] + Adenosine 5-diphosphate [cytosol]

15. Brittle1 protein transporter
   Adenosine 5-triphosphate [chloroplast] => Adenosine 5-triphosphate [cytosol]

16. Import Pi
   3 Adenosine 5-triphosphate [cytosol] + 3 H2O, water [cytosol] => 3 Adenosine 5-diphosphate [cytosol] + Orthophosphate [chloroplast] + 2 Orthophosphate [cytosol] + 3 H+, proton [chloroplast]

17. NAD transporter
   Adenosine 5-diphosphate [chloroplast] + NAD+ [cytosol] <=> NAD+ [chloroplast] + Adenosine 5-diphosphate [cytosol]

18. transport, PC
   H+, proton [cytosol] <=> H+, proton [chloroplast]

19. Tr_Pyr_H_hc
   H+, proton [cytosol] + Pyruvate [cytosol] <=> Pyruvate [chloroplast] + H+, proton [chloroplast]

20. Tr_Pyr_Mal_hc
   Pyruvate [chloroplast] + Malate [cytosol] <=> Malate [chloroplast] + Pyruvate [cytosol]

21. t_DiT1
   alpha-Ketoglutarate, 2-Oxoglutarate [cytosol] + Malate [chloroplast] => alpha-Ketoglutarate, 2-Oxoglutarate [chloroplast] + Malate [cytosol]

22. t_DiT2
   Glutamate [chloroplast] + Malate [cytosol] => Glutamate [cytosol] + Malate [chloroplast]

23. Glu importer
   Glutamate [cytosol] => Glutamate [chloroplast]

24. t_DiT1b
   Oxaloacetate [cytosol] + Malate [chloroplast] => Oxaloacetate [chloroplast] + Malate [cytosol]

25. Nucleotide transporter
   Adenosine 5-triphosphate [cytosol] + Adenosine 5-diphosphate [chloroplast] + Orthophosphate [chloroplast] => Adenosine 5-triphosphate [chloroplast] + Adenosine 5-diphosphate [cytosol] + Orthophosphate [cytosol]

26. transport, CAs
   N-Carbamoyl-L-aspartate [chloroplast] <=> N-Carbamoyl-L-aspartate [cytosol] + Pyrimidine (precursor) ex-/import pseudo metabolite [chloroplast]

27. transport, Uracil
   H+, proton [cytosol] + Uracil [cytosol] + Pyrimidine (precursor) ex-/import pseudo metabolite [chloroplast] => H+, proton [chloroplast] + Uracil [chloroplast]
   Genes: ATTanz_1_5G12450

28. transport, CMP
   Cytidine 5-monophosphate [chloroplast] <=> Cytidine 5-monophosphate [cytosol]

29. CO2 diffusion
   CO2, carbon dioxide [cytosol] <=> CO2, carbon dioxide [chloroplast]

30. transport, Coenzyme-A
   CoA [cytosol] <=> CoA [chloroplast]

31. transport, CTP
   Cytidine triphosphate [cytosol] <=> Cytidine triphosphate [chloroplast]

32. Fum exporter
   Fumarate [chloroplast] => Fumarate [cytosol]

33. transport, GDP
   Guanosine diphosphate [cytosol] <=> Guanosine diphosphate [chloroplast]

34. G6P exporter
   Orthophosphate [chloroplast] + beta-D-glucose 6-phosphate [cytosol] => Orthophosphate [cytosol] + beta-D-glucose 6-phosphate [chloroplast]

35. transport, GTP
   Guanosine triphosphate [cytosol] <=> Guanosine triphosphate [chloroplast]

36. H2O diffusion
   H2O, water [cytosol] <=> H2O, water [chloroplast]

37. H2S diffusion
   Hydrosulfide [cytosol] <=> Hydrosulfide [chloroplast]

38. H-Cys exporter
   Homocysteine [chloroplast] => Homocysteine [cytosol]

39. transport, MOB
   3-Methyl-2-oxobutanoate [chloroplast] <=> 3-Methyl-2-oxobutanoate [cytosol]

40. transport, NAR
   Nicotinic acid ribonucleotide [chloroplast] <=> Nicotinic acid ribonucleotide [cytosol]

41. NAD transporter
   NAD+ [cytosol] <=> NAD+ [chloroplast]

42. NO2 transporter
   Nitrite [cytosol] => Nitrite [chloroplast]

43. O2 diffusion
   O2, oxygen [cytosol] <=> O2, oxygen [chloroplast]

44. Phe exporter
   Phenylalanine [chloroplast] => Phenylalanine [cytosol]

45. Polyol transporter 5
   D-Ribose [cytosol] => D-Ribose [chloroplast]

46. PRPP exporter
   5-Phosphoribosyl 1-pyrophosphate [chloroplast] => 5-Phosphoribosyl 1-pyrophosphate [cytosol]

47. Ser exporter
   Serine [chloroplast] => Serine [cytosol]

48. SO4 diffusion
   Sulfate [cytosol] <=> Sulfate [chloroplast]

49. TP/Pi translocator
   Orthophosphate [cytosol] + Glyceraldehyde 3-phosphate [chloroplast] <=> Orthophosphate [chloroplast] + Glyceraldehyde 3-phosphate [cytosol]

50. TP/Pi translocator
   Orthophosphate [cytosol] + Dihydroxyacetone phosphate [chloroplast] <=> Orthophosphate [chloroplast] + Dihydroxyacetone phosphate [cytosol]

51. transport, dAD
   (R)-N6-dihydrolipoyl-L-lysyl-(protein) [cytosol] <=> (R)-N6-dihydrolipoyl-L-lysyl-(protein) [chloroplast]

52. transport, SA
   Shikimate [chloroplast] <=> Shikimate [cytosol]

53. Lys exporter
   Lysine [chloroplast] => Lysine [cytosol]

54. ABC Acyl Transporter D family member 2, chloroplastic
   [FA0705] CoA 16:0 [Palmitoyl-CoA] [outerChloroplastEnvelopeMembrane] => [FA0705] CoA 16:0 [Palmitoyl-CoA] [cytosol]
   Genes: ATTanz_1_1G50430

55. ABC Acyl Transporter D family member 2, chloroplastic
   [FA0705] CoA 18:0 [Stearoyl-CoA] [outerChloroplastEnvelopeMembrane] => [FA0705] CoA 18:0 [Stearoyl-CoA] [cytosol]
   Genes: ATTanz_1_1G50430

56. ABC Acyl Transporter D family member 2, chloroplastic
   [FA0705] CoA 18:1(9Z) [Oleoyl-CoA] [outerChloroplastEnvelopeMembrane] => [FA0705] CoA 18:1(9Z) [Oleoyl-CoA] [cytosol]
   Genes: ATTanz_1_1G50430

57. protein FATTY ACID EXPORT 1, chloroplastic
   [FA0101] FA 16:0 [chloroplast] => [FA0101] FA 16:0 [outerChloroplastEnvelopeMembrane]
   Genes: ATTanz_1_3G52770

58. protein FATTY ACID EXPORT 1, chloroplastic
   [FA0101] FA 18:0 [chloroplast] => [FA0101] FA 18:0 [outerChloroplastEnvelopeMembrane]
   Genes: ATTanz_1_3G52770

59. Protein FATTY ACID EXPORT 1, chloroplastic
   [FA0101] FA 18:1(9Z) [chloroplast] => [FA0101] FA 18:1(9Z) [outerChloroplastEnvelopeMembrane]
   Genes: ATTanz_1_3G52770

60. transport, PC
   [GP0101] PC(16:0/18:2(9Z,12Z)) [cytosol] <=> [GP0101] PC(16:0/18:2(9Z,12Z)) [outerChloroplastEnvelopeMembrane]

61. transport, PC
   [GP0101] PC(18:1(9Z)_18:2(9Z,12Z)) [cytosol] <=> [GP0101] PC(18:1(9Z)_18:2(9Z,12Z)) [outerChloroplastEnvelopeMembrane]

62. transport, PC
   [GP0101] PC(18:2(9Z,12Z)/18:2(9Z,12Z)) [cytosol] <=> [GP0101] PC(18:2(9Z,12Z)/18:2(9Z,12Z)) [outerChloroplastEnvelopeMembrane]

63. transport, PA
   [GP1001] PA(16:0/18:2(9Z,12Z)), eukaryotic [outerChloroplastEnvelopeMembrane] => [GP1001] PA(16:0/18:2(9Z,12Z)), eukaryotic [chloroplastMembrane]
   Genes: ATTanz_1_1G28210 and At1g27695 and ATTanz_1_1G57680 and At3g06960 and ATTanz_1_3G29510

64. transport, PA
   [GP1001] PA(18:1(9Z)_18:2(9Z,12Z)) [outerChloroplastEnvelopeMembrane] => [GP1001] PA(18:1(9Z)_18:2(9Z,12Z)) [chloroplastMembrane]
   Genes: ATTanz_1_1G28210 and At1g27695 and ATTanz_1_1G57680 and At3g06960 and ATTanz_1_3G29510

65. transport, PA
   [GP1001] PA(18:2(9Z,12Z)/18:2(9Z,12Z)) [outerChloroplastEnvelopeMembrane] => [GP1001] PA(18:2(9Z,12Z)/18:2(9Z,12Z)) [chloroplastMembrane]
   Genes: ATTanz_1_1G28210 and At1g27695 and ATTanz_1_1G57680 and At3g06960 and ATTanz_1_3G29510

66. fatty acid binding proteins
   [FA0705] CoA 18:2(9Z,12Z) [Linoleoyl-CoA] [chloroplastMembrane] => [FA0705] CoA 18:2(9Z,12Z) [Linoleoyl-CoA] [cytosol]
   Genes: ATTanz_1_1G50430

67. fatty acid binding proteins
   [FA0705] CoA 18:3(9Z,12Z,15Z) [Linolenoyl-CoA] [chloroplastMembrane] => [FA0705] CoA 18:3(9Z,12Z,15Z) [Linolenoyl-CoA] [cytosol]
   Genes: ATTanz_1_1G50430

68. transport, beta-GG
   3-beta-D-Galactosyl-sn-glycerol [chloroplast] <=> 3-beta-D-Galactosyl-sn-glycerol [cytosol]

69. transport, OPDA
   [FA0201] FA 18:4;O [(15Z)-12-Oxophyto-10,15-dienoate] [chloroplastMembrane] <=> [FA0201] FA 18:4;O [(15Z)-12-Oxophyto-10,15-dienoate] [cytosol]

70. transport, tRNA
   tRNA(Glu) [cytosol] <=> tRNA(Glu) [chloroplast]

71. adomet / adohcy exchange
   S-Adenosylmethionine [chloroplast] + Adenosylhomocysteine [cytosol] <=> Adenosylhomocysteine [chloroplast] + S-Adenosylmethionine [cytosol]
   Note: see doi.org/10.1104/pp.106.086975 , doi.org/10.3389/fpls.2021.643403

72. Ammonia transporter
   Ammonia [cytosol] => Ammonia [chloroplast]

73. Xanthoxin transporter, precursor for ABA production
   Xanthoxin [chloroplast] => Xanthoxin [cytosol]
   Note: 10.1073/pnas.2502160122

74. p-ABA transporter, precursor for THF production
   4-Aminobenzoate; p-ABA [chloroplast] => 4-Aminobenzoate; p-ABA [cytosol] + THF biosynthesis ex-/import constraint [chloroplast]
   Note: 10.1111/j.1399-3054.2006.00587.x

75. Tr_THF
   5,6,7,8-Tetrahydrofolate [cytosol] + THF biosynthesis ex-/import constraint [chloroplast] <=> 5,6,7,8-Tetrahydrofolate [chloroplast]
   Note: 10.1111/j.1399-3054.2006.00587.x

76. trans-zeatin riboside transporter, precursor for zeatin/cytokininin production
   trans-Zeatin riboside [chloroplast] => trans-Zeatin riboside [cytosol]

77. riboflavin transporter
   Riboflavin [chloroplast] => Riboflavin [cytosol]
   Note: Riboflavin produced in chloroplasts and metabolized in plastid, cytosol, mitochondrion according to Sandoval et al 2008 ( 10.1074/jbc.M803416200 )

78. 2-Oxoglutaramate transporter
   2-Oxoglutaramate [cytosol] => 2-Oxoglutaramate [chloroplast]

79. 2-Oxosuccinamate transporter
   2-Oxosuccinamate [cytosol] => 2-Oxosuccinamate [chloroplast]

80. Transport of Deoxycytidine from rest of the cell
   Deoxycytidine [cytosol] => Deoxycytidine [chloroplast]
   Note: Cytidine synthesis occurs in the cytosol exclusively, but the reactions downstream are identified in chloroplast

81. Transport of dCMP from rest of the cell
   dCMP [cytosol] => dCMP [chloroplast]
   Note: Cytidine synthesis occurs in the cytosol exclusively, but the reactions downstream are identified in chloroplast

82. Sucrose transporter
   Sucrose [cytosol] => Sucrose [chloroplast]
   Genes: At5g59250

83. 3-Aminopropanal transporter
   3-Aminopropanal [cytosol] => 3-Aminopropanal [chloroplast]
   Note: Uniprot information of subcellular localization of enzymes producing or consuming 3-Aminopropanal

84. Transport of Lactoylglutathione to rest of the cell
   (R)-S-Lactoylglutathione [chloroplast] => (R)-S-Lactoylglutathione [cytosol]
   Note: Evidence for production exists (Q8W593); further pathway unclear; export for metabolism in mitochondria

85. Transport of Methylglyoxal from rest of the cell
   Methylglyoxal [cytosol] => Methylglyoxal [chloroplast]
   Note: There is evidence for de-toxification of Methylglyoxal, so add import

86. Transport of alpha,alpha-Trehalose to rest of the cell
   alpha,alpha-Trehalose [chloroplast] => alpha,alpha-Trehalose [cytosol]

87. Transport of GDP-L-fucose to rest of the cell
   GDP-L-fucose [chloroplast] => GDP-L-fucose [cytosol]
   Note: required for cell wall biosynthesis doi.org/10.1104/pp.103.022368

88. Transport of Octanoic acid to rest of the cell
   Octanoic acid [chloroplast] => Octanoic acid [cytosol]
   Note: Evidence for enzymes producing is there, but furhter fate is unclear

89. Transport of Decanoic acid to rest of the cell
   Decanoic acid [chloroplast] => Decanoic acid [cytosol]
   Note: Evidence for enzymes producing is there, but furhter fate is unclear

90. Transport of Dodecanoic acid to rest of the cell
   Dodecanoic acid [chloroplast] => Dodecanoic acid [cytosol]
   Note: Evidence for enzymes producing is there, but furhter fate is unclear

91. Transport of Tetradecanoic acid to rest of the cell
   Tetradecanoic acid [chloroplast] => Tetradecanoic acid [cytosol]
   Note: Evidence for enzymes producing is there, but furhter fate is unclear

92. Transport of 9beta-Pimara-7,15-diene to rest of the cell
   9beta-Pimara-7,15-diene [chloroplast] => 9beta-Pimara-7,15-diene [cytosol]
   Note: precursor for oryzallexins, but further pathway's sub-cellular localization unknown doi.org/10.1111/j.1365-313x.2010.04408.x

93. Transport of Sandaracopimaradiene to rest of the cell
   (+)-Sandaracopimaradiene [chloroplast] => (+)-Sandaracopimaradiene [cytosol]
   Note: precursor for oryzallexins, but further pathway's sub-cellular localization unknown dx.doi.org/10.1104/pp.111.187518

94. Transport of ent-Isokaurene to rest of the cell
   ent-Isokaurene [chloroplast] => ent-Isokaurene [cytosol]
   Note: Diterpene synthesized in chloroplasts, but further pathway's sub-cellular localization unknown 10.1016/j.febslet.2011.09.038

95. Transport of primary fluorescent chlorophyll catabolite to rest of the cell
   Primary fluorescent chlorophyll catabolite [chloroplast] => Primary fluorescent chlorophyll catabolite [cytosol]

96. Transport of ent-kaurene to rest of the cell
   ent-Kaurene [chloroplast] => ent-Kaurene [cytosol]

97. Transport of alpha-Tocopherol to rest of the cell
   alpha-Tocopherol [chloroplast] => alpha-Tocopherol [cytosol]

98. Transport of Pyridoxal phosphate; vitamin B6 from rest of the cell
   Pyridoxal phosphate [cytosol] => Pyridoxal phosphate [chloroplast]
   Note: Biosynthesis is cytosolic (doi.org/10.1073/pnas.0506228102) but B6 and enzymes interconverting its vitamers have been found in chloroplasts (e.g. doi.org/10.1016/j.plaphy.2010.10.003)

99. Diffusion of selenate (analogously to SO4)
   Selenate [cytosol] <=> Selenate [chloroplast]

100. Transport of Selenohomocysteine
   Selenohomocysteine [chloroplast] => Selenohomocysteine [cytosol]

101. Choline transporter
   Choline [cytosol] => Choline [chloroplast]
   Note: 10.1006/MBEN.2000.0158

102. transport of tryptophan
   L-Tryptophan [chloroplast] => Melatonin biosynthesis ex-/import constraint [chloroplast] + L-Tryptophan [cytosol]

103. transport of serotonin
   Melatonin biosynthesis ex-/import constraint [chloroplast] + Serotonin [cytosol] => Serotonin [chloroplast]

104. transport of 5-methoxytryptamine
   Melatonin biosynthesis ex-/import constraint [chloroplast] + 5-Methoxytryptamine [cytosol] => 5-Methoxytryptamine [chloroplast]

105. transport of N-Acetylserotonin
   N-Acetylserotonin [chloroplast] => Melatonin precursor export pseudo metabolite [chloroplast] + N-Acetylserotonin [cytosol]

106. transport of melatonin
   Melatonin [chloroplast] => Melatonin precursor export pseudo metabolite [chloroplast] + Melatonin [cytosol]

107. CO diffusion of the chloroplast
   CO [chloroplast] => CO [cytosol]
   Note: Unclear fate; let CO be exported

108. Transport of Putrescine to rest of the cell
   Putrescine [chloroplast] => Putrescine [cytosol]
   Note: Necessary based on enzymes producing/consuming putrescine

109. Transport of Succinate to rest of the cell
   Succinate [chloroplast] => Succinate [cytosol]
   Note: Fate of succinate in chloroplasts of plants is unknown; export it

110. Transport of myo-Inositol to rest of the cell
   myo-Inositol [chloroplast] => myo-Inositol [cytosol]
   Note: Known to be shared in the whole plant doi.org/10.1105/tpc.10.5.753 doi.org/10.1111/j.1365-3040.1996.tb00023.x

111. t TPT DAP
   Orthophosphate [cytosol] + Dihydroxyacetone phosphate [chloroplast] + 3-Phosphoglycerate [cytosol] => Orthophosphate [chloroplast] + Dihydroxyacetone phosphate [cytosol] + 3-Phosphoglycerate [chloroplast]

112. TP/Pi translocator
   Orthophosphate [cytosol] + 3-Phosphoglycerate [chloroplast] <=> Orthophosphate [chloroplast] + 3-Phosphoglycerate [cytosol]

113. t TPT G3P
   Orthophosphate [cytosol] + Glyceraldehyde 3-phosphate [chloroplast] + 3-Phosphoglycerate [cytosol] => Orthophosphate [chloroplast] + Glyceraldehyde 3-phosphate [cytosol] + 3-Phosphoglycerate [chloroplast]

Genes: ATTanz_1_5G12450, ATTanz_1_1G50430, ATTanz_1_3G52770, ATTanz_1_1G28210, At1g27695, ATTanz_1_1G57680, At3g06960, ATTanz_1_3G29510, At5g59250

Subsystem: transport